Transport in Clostridium acetobutylicum ATCC 824
Subsystem of Cacetobut_824Reg (ErlonMendes/Engenharia-Quimica-MATLAB), a genome-scale metabolic model of Clostridium acetobutylicum ATCC 824. It holds 64 reactions and 39 genes.
The model file names no subsystems; reactions are grouped by the subsystem or pathway that their identifiers have in BiGG, VMH, KEGG or MetaCyc, so a group may be only a fragment of its pathway.

reaction | equation | compartment | EC | gene rule | PMID
PIabc: Phosphate transport via ABC system | ATP C10H12N5O13P3 [cytoplasm] + H2O [cytoplasm] + Phosphate [extracellular] → ADP C10H12N5O10P2 [cytoplasm] + H+ [cytoplasm] + 2 Phosphate [cytoplasm] | several | 3.6.3.27 | CA_C1705 or CA_C1706 or CA_C1707 or CA_C1708 | -
Kt1: Potassium transport via uniport (facilitated diffusion) | ATP C10H12N5O13P3 [cytoplasm] + H2O [cytoplasm] + Potassium [extracellular] → ADP C10H12N5O10P2 [cytoplasm] + H+ [cytoplasm] + Phosphate [cytoplasm] + Potassium [cytoplasm] | several | - | - | -
Kt7 | Potassium [extracellular] ⇌ Potassium [cytoplasm] | several | - | - | -
MOBDabc: Molybdate transport via ABC system | ATP C10H12N5O13P3 [cytoplasm] + H2O [cytoplasm] + Molybdate [extracellular] → ADP C10H12N5O10P2 [cytoplasm] + H+ [cytoplasm] + Phosphate [cytoplasm] + Molybdate [cytoplasm] | several | 3.6.3.29 | - | -
NIabc: Nickel transport via ABC system | ATP C10H12N5O13P3 [cytoplasm] + H2O [cytoplasm] + Nickel [extracellular] → ADP C10H12N5O10P2 [cytoplasm] + H+ [cytoplasm] + Phosphate [cytoplasm] + Nickel [cytoplasm] | several | 3.6.3.24 | - | -
ZNabc: Zinc transport via ABC system | ATP C10H12N5O13P3 [cytoplasm] + H2O [cytoplasm] + Zinc [extracellular] → ADP C10H12N5O10P2 [cytoplasm] + H+ [cytoplasm] + Phosphate [cytoplasm] + Zinc [cytoplasm] | several | 3.6.3.5 | - | -
FE2abc: Iron (II) transport via ABC system | ATP C10H12N5O13P3 [cytoplasm] + H2O [cytoplasm] + Fe2+ [extracellular] → ADP C10H12N5O10P2 [cytoplasm] + H+ [cytoplasm] + Phosphate [cytoplasm] + Fe2+ [cytoplasm] | several | - | - | -
FE3abc: Iron (III) transport via ABC system | ATP C10H12N5O13P3 [cytoplasm] + H2O [cytoplasm] + Iron (Fe3+) [extracellular] → ADP C10H12N5O10P2 [cytoplasm] + H+ [cytoplasm] + Phosphate [cytoplasm] + Iron (Fe3+) [cytoplasm] | several | 3.6.3.30 | - | -
GLNabc: L-glutamine transport via ABC system | ATP C10H12N5O13P3 [cytoplasm] + H2O [cytoplasm] + L-Glutamine [extracellular] → ADP C10H12N5O10P2 [cytoplasm] + H+ [cytoplasm] + Phosphate [cytoplasm] + L-Glutamine [cytoplasm] | several | 3.6.3.21 | CA_C0111 or CA_C0112 or CA_C0377 or CA_C0378 or CA_C0380 or CA_C3618 or CA_C3619 or CA_C3620 | -
MALTabc: Maltose transport via ABC system | ATP C10H12N5O13P3 [cytoplasm] + H2O [cytoplasm] + Maltose C12H22O11 [extracellular] → ADP C10H12N5O10P2 [cytoplasm] + H+ [cytoplasm] + Phosphate [cytoplasm] + Maltose C12H22O11 [cytoplasm] | several | 3.6.3.19 | - | -
PTRCabc: Putrescine transport via ABC system | ATP C10H12N5O13P3 [cytoplasm] + H2O [cytoplasm] + Putrescine [extracellular] → ADP C10H12N5O10P2 [cytoplasm] + H+ [cytoplasm] + Phosphate [cytoplasm] + Putrescine [cytoplasm] | several | 3.6.3.31 | - | -
SPMDabc: Spermidine transport via ABC system | ATP C10H12N5O13P3 [cytoplasm] + H2O [cytoplasm] + Spermidine [extracellular] → ADP C10H12N5O10P2 [cytoplasm] + H+ [cytoplasm] + Phosphate [cytoplasm] + Spermidine [cytoplasm] | several | 3.6.3.31 | - | -
METDabc: D-methionine transport via ABC system | ATP C10H12N5O13P3 [cytoplasm] + H2O [cytoplasm] + D-Methionine [extracellular] → ADP C10H12N5O10P2 [cytoplasm] + H+ [cytoplasm] + Phosphate [cytoplasm] + D-Methionine [cytoplasm] | several | - | - | -
MNLpts: Mannitol transport via PEP:Pyr PTS | Phosphoenolpyruvate [cytoplasm] + mnl [extracellular] → Pyruvate [cytoplasm] + D-Mannitol 1-phosphate [cytoplasm] | several | - | CA_C0154 or CA_C0156 | -
MANpts: D-mannose transport via PEP:Pyr PTS | Phosphoenolpyruvate [cytoplasm] + man [extracellular] → Pyruvate [cytoplasm] + D-Mannose 6-phosphate [cytoplasm] | several | - | CA_C1457 or CA_C1458 or CA_C1459 or CA_C1460 or CA_P0066 or CA_P0067 or CA_P0068 | -
SUCpts: Sucrose transport via PEP:Pyr PTS | Phosphoenolpyruvate [cytoplasm] + Sucrose C12H22O11 [extracellular] → Pyruvate [cytoplasm] + Sucrose 6-phosphate [cytoplasm] | several | - | CA_C0423 | -
GLCpts: D-glucose transport via PEP:Pyr PTS | Phosphoenolpyruvate [cytoplasm] + D-Glucose [extracellular] → D-Glucose 6-phosphate [cytoplasm] + Pyruvate [cytoplasm] | several | - | CA_C0570 or CA_C2995 or CA_C3425 or CA_C3427 | -
ACGApts: N-Acetyl-D-glucosamine transport via PEP:Pyr PTS | Phosphoenolpyruvate [cytoplasm] + acgam [extracellular] → Pyruvate [cytoplasm] + N-Acetyl-D-glucosamine 6-phosphate [cytoplasm] | several | - | CA_C1353 or CA_C1354 | -
FRUpts: D-fructose transport via PEP:Pyr PTS | Phosphoenolpyruvate [cytoplasm] + D-Fructose [extracellular] → Pyruvate [cytoplasm] + D-Fructose 1-phosphate [cytoplasm] | several | - | CA_C1457 or CA_C1458 or CA_C1459 or CA_C1460 | -
MALTpts: Maltose transport via PEP:Pyr PTS | Phosphoenolpyruvate [cytoplasm] + Maltose C12H22O11 [extracellular] → Pyruvate [cytoplasm] + Maltose 6'-phosphate [cytoplasm] | several | - | CA_C0423 | -
LCTSpts | Phosphoenolpyruvate [cytoplasm] + Lactose C12H22O11 [extracellular] → Pyruvate [cytoplasm] + Lactose-6-phosphate [cytoplasm] | several | - | CA_C2964 or CA_C2965 | -
GLCSpts | Phosphoenolpyruvate [cytoplasm] + G_glcs_D [extracellular] → Pyruvate [cytoplasm] + G_glcs_Dp [cytoplasm] | several | - | - | -
SULabc: Sulfate transport via ABC system | ATP C10H12N5O13P3 [cytoplasm] + H2O [cytoplasm] + Sulfate [extracellular] → ADP C10H12N5O10P2 [cytoplasm] + H+ [cytoplasm] + Phosphate [cytoplasm] + Sulfate [cytoplasm] | several | 3.6.3.25 | - | -
GLYCt5 | Glycerol [cytoplasm] ⇌ Glycerol [extracellular] | several | - | CA_C0770 or CA_C1319 | -
MGt5: Magnesium transport in/out via permease (no H+) | Magnesium [cytoplasm] ⇌ Magnesium [extracellular] | several | - | - | -
CA2abc1: Calcium efflux  via ABC system | ATP C10H12N5O13P3 [cytoplasm] + H2O [cytoplasm] + Calcium [cytoplasm] → ADP C10H12N5O10P2 [cytoplasm] + H+ [cytoplasm] + Phosphate [cytoplasm] + Calcium [extracellular] | several | 3.6.3, 3.6.3.8 | - | -
COBALTt5: Cobalt (Co+2) transport via diffusion (extracellular to cytoplasm) | Co2+ [cytoplasm] ⇌ Co2+ [extracellular] | several | - | - | -
ARBTpts: Arbutin transport via PEPPyr PTS | Phosphoenolpyruvate [cytoplasm] + arbt [extracellular] → Pyruvate [cytoplasm] + Arbutin 6-phosphate [cytoplasm] | several | - | - | -
MALt6 | H+ [extracellular] + L-Malate [extracellular] ⇌ H+ [cytoplasm] + L-Malate [cytoplasm] | several | - | CA_C0366 or CA_C2949 | -
LYSt3r: L lysine transport out via proton antiport reversible | L-Lysine [cytoplasm] + H+ [extracellular] ⇌ H+ [cytoplasm] + L-Lysine [extracellular] | several | - | - | -
ETHAt6: Ethanolamine transport inout via proton symport | H+ [extracellular] + Ethanolamine [extracellular] ⇌ H+ [cytoplasm] + Ethanolamine [cytoplasm] | several | - | - | -
Clt: Major Facilitator(MFS) TCDB:2.A.1.14.6 | Chloride [extracellular] ⇌ Chloride [cytoplasm] | several | - | - | -
GLUt4i | Sodium [extracellular] + L-Glutamate [extracellular] → L-Glutamate [cytoplasm] + Sodium [cytoplasm] | several | - | - | -
MALt4: Namalate symporter | Sodium [extracellular] + L-Malate [extracellular] → L-Malate [cytoplasm] + Sodium [cytoplasm] | several | - | - | -
AKGt3 | Sodium [extracellular] + 2-Oxoglutarate [extracellular] → 2-Oxoglutarate [cytoplasm] + Sodium [cytoplasm] | several | - | - | -
FORt2: Formate transport in via proton symport | H+ [extracellular] + Formate [extracellular] ⇌ H+ [cytoplasm] + Formate [cytoplasm] | several | - | CA_C1512 | -
GLCNt2ir: D gluconate transport via proton symport | H+ [extracellular] + D Gluconate C6H11O7 [extracellular] → H+ [cytoplasm] + D Gluconate C6H11O7 [cytoplasm] | several | - | - | -
XYLt2: D-xylose transport in via proton symport | H+ [extracellular] + D-Xylose [extracellular] → H+ [cytoplasm] + D-Xylose [cytoplasm] | several | - | - | -
XANt6 | H+ [extracellular] + Xanthine [extracellular] ⇌ H+ [cytoplasm] + Xanthine [cytoplasm] | several | - | - | -
URAt6 | H+ [extracellular] + Uracil [extracellular] ⇌ H+ [cytoplasm] + Uracil [cytoplasm] | several | - | - | -
MNt2: Manganese transport in via proton symport | H+ [extracellular] + Manganese [extracellular] → H+ [cytoplasm] + Manganese [cytoplasm] | several | - | - | -
THRt6 | H+ [extracellular] + L-Threonine [extracellular] ⇌ H+ [cytoplasm] + L-Threonine [cytoplasm] | several | - | - | -
RIBabc: D-ribose transport via ABC system | ATP C10H12N5O13P3 [cytoplasm] + H2O [cytoplasm] + D-Ribose [extracellular] → ADP C10H12N5O10P2 [cytoplasm] + H+ [cytoplasm] + Phosphate [cytoplasm] + D-Ribose [cytoplasm] | several | 3.6.3.17 | - | -
FERRICHabc: Ferrichrome transport via ABC system | ATP C10H12N5O13P3 [cytoplasm] + H2O [cytoplasm] + Ferrichrome C24H38FeN9O11 [extracellular] → ADP C10H12N5O10P2 [cytoplasm] + H+ [cytoplasm] + Phosphate [cytoplasm] + Ferrichrome C24H38FeN9O11 [cytoplasm] | several | - | - | -
GLYBabc: Glycine betaine transport via ABC system | ATP C10H12N5O13P3 [cytoplasm] + H2O [cytoplasm] + Glycine betaine [extracellular] → ADP C10H12N5O10P2 [cytoplasm] + H+ [cytoplasm] + Phosphate [cytoplasm] + Glycine betaine [cytoplasm] | several | - | - | -
PROLBabc: Proline betaine transport in via ABC system | ATP C10H12N5O13P3 [cytoplasm] + H2O [cytoplasm] + Proline betaine C7H13NO2 [extracellular] → ADP C10H12N5O10P2 [cytoplasm] + H+ [cytoplasm] + Phosphate [cytoplasm] + Proline betaine C7H13NO2 [cytoplasm] | several | 3.6.3.32 | - | -
PROabc: L-proline transport via ABC system | ATP C10H12N5O13P3 [cytoplasm] + H2O [cytoplasm] + L-Proline [extracellular] → ADP C10H12N5O10P2 [cytoplasm] + H+ [cytoplasm] + Phosphate [cytoplasm] + L-Proline [cytoplasm] | several | - | CA_C1473 or CA_C1474 or CA_C1475 or CA_C1476 | -
a_4ABZt2r | H+ [extracellular] + a_4abz [extracellular] ⇌ H+ [cytoplasm] + a_4abz [cytoplasm] | several | - | - | -
BTNt2r | H+ [extracellular] + Biotin [extracellular] ⇌ H+ [cytoplasm] + Biotin [cytoplasm] | several | - | - | -
H2Ot5 | H2O [extracellular] ⇌ H2O [cytoplasm] | several | - | - | -
H2td: Hydrogen transport | Hydrogen [cytoplasm] ⇌ Hydrogen [extracellular] | several | - | - | -
ACt6 | H+ [extracellular] + Acetate [extracellular] ⇌ H+ [cytoplasm] + Acetate [cytoplasm] | several | - | - | -
ETOHt1 | Ethanol [extracellular] ⇌ Ethanol [cytoplasm] | several | - | - | -
BTOHt1 | Butanol [extracellular] ⇌ Butanol [cytoplasm] | several | - | - | -
Acetont | Acetone [extracellular] ⇌ Acetone [cytoplasm] | several | - | - | -
ACTNt | actn_R [extracellular] ⇌ actn_R [cytoplasm] | several | - | - | -
a_2PPOHt | a_2ppoh [extracellular] ⇌ a_2ppoh [cytoplasm] | several | - | - | -
N2tr | Nitrogen [extracellular] ⇌ Nitrogen [cytoplasm] | several | - | - | -
L_LACt3 | H+ [extracellular] + D-Lactate [extracellular] ⇌ H+ [cytoplasm] + D-Lactate [cytoplasm] | several | - | - | -
a_25 | Cis-tetradec-7-enoyl-[acyl-carrier protein] (n-C14:1) [cytoplasm] + Glycerol 3-phosphate [extracellular] → ACP [cytoplasm] + a_1tdec7eg3p [cytoplasm] | several | - | - | -
a_37 | Glycolaldehyde [cytoplasm] ⇌ Glycolaldehyde [extracellular] | several | - | - | -
ASNt2 | H+ [extracellular] + L-Asparagine [extracellular] ⇌ H+ [cytoplasm] + L-Asparagine [cytoplasm] | several | - | - | -
NO2t3: Nitrite transport out via proton antiport | H+ [extracellular] + Nitrite [cytoplasm] → H+ [cytoplasm] + Nitrite [extracellular] | several | - | - | -
NO2t2ir | H+ [extracellular] + Nitrite [extracellular] → H+ [cytoplasm] + Nitrite [cytoplasm] | several | - | - | -

Genes: CA_C1705, CA_C1706, CA_C1707, CA_C1708, CA_C0111, CA_C0112, CA_C0377, CA_C0378, CA_C0380, CA_C3618, CA_C3619, CA_C3620, CA_C0154, CA_C0156, CA_C1457, CA_C1458, CA_C1459, CA_C1460, CA_P0066, CA_P0067, CA_P0068, CA_C0423, CA_C0570, CA_C2995, CA_C3425, CA_C3427, CA_C1353, CA_C1354, CA_C2964, CA_C2965, CA_C0770, CA_C1319, CA_C0366, CA_C2949, CA_C1512, CA_C1473, CA_C1474, CA_C1475, CA_C1476